Organism: Homo sapiens
Category: Metabolic

## Description
A triglyceride (TG, triacylglycerol, TAG, or triacylglyceride) is an ester derived from glycerol and three fatty acids. Triglycerides are the main constituents of body fat in humans and other animals, as well as vegetable fat. They are also present in the blood to enable the bidirectional transference of adipose fat and blood glucose from the liver, and are a major component of human skin oils. (Wikipedia) De novo biosynthesis of triglycerides is also known as the phosphatidic acid pathway, and it is mainly associated with the liver and adipose tissue. All membrane-localized enzymes are coloured dark green in the image. First, dihydroxyacetone phosphate (or glycerone phosphate) from glycolysis is used by the cytosolic enzyme glycerol-3-phosphate dehydrogenase [NAD(+)] to synthesize sn-glycerol 3-phosphate. Second, the mitochondrial outer membrane enzyme glycerol-3-phosphate acyltransferase esterifies an acyl-group to the sn-1 position of sn-glycerol 3-phosphate to form 1-acyl-sn-glycerol 3-phosphate (lysophosphatidic acid or LPA). The next three steps are localized to the endoplasmic reticulum membrane. The enzyme 1-acyl-sn-glycerol-3-phosphate acyltransferase converts LPA into phosphatidic acid (1,2-diacyl-sn-glycerol 3-phosphate) by esterifying an acyl-group to the sn-2 position of the glycerol backbone. Next, magnesium-dependent phosphatidate phosphatase catalyzes the conversion of phosphatidic acid into diacylglycerol. Last, the enzyme diacylglycerol O-acyltransferase synthesizes triacylglycerol from diacylglycerol and a fatty acyl-CoA.

## Reactions and transport
1. NADH + Dihydroxyacetone phosphate + Hydrogen Ion => NAD + Glycerol 3-phosphate; catalyst: Glycerol-3-phosphate dehydrogenase [NAD(+)], cytoplasmic (GPD1)
2. Isoeicosanoyl-CoA + Glycerol 3-phosphate => Coenzyme A + LPA(i-20:0/0:0); catalyst: Glycerol-3-phosphate acyltransferase 1, mitochondrial (GPAM)
3. LPA(i-20:0/0:0) + Isoheneicosanoyl-CoA => Coenzyme A + PA(i-20:0/i-21:0); catalyst: 1-acyl-sn-glycerol-3-phosphate acyltransferase alpha (AGPAT1)
4. PA(i-20:0/i-21:0) + Water => DG(i-20:0/i-21:0/0:0) + Phosphate; catalyst: Phosphatidate phosphatase LPIN1 (LPIN1)
5. Isotetradecanoyl-CoA + DG(i-20:0/i-21:0/0:0) => Coenzyme A + TG(i-20:0/i-21:0/i-14:0); catalyst: Diacylglycerol O-acyltransferase 1 (DGAT1)

## Linked pathways
Glycolysis via Dihydroxyacetone phosphate

## Proteins
Glycerol-3-phosphate acyltransferase 1, mitochondrial (GPAM, Q9HCL2); Glycerol-3-phosphate dehydrogenase [NAD(+)], cytoplasmic (GPD1, P21695); 1-acyl-sn-glycerol-3-phosphate acyltransferase alpha (AGPAT1, Q99943); Diacylglycerol O-acyltransferase 1 (DGAT1, O75907); Phosphatidate phosphatase LPIN1 (LPIN1, Q14693)

## Metabolites
Coenzyme A; DG(i-20:0/i-21:0/0:0); Dihydroxyacetone phosphate; Glycerol 3-phosphate; Hydrogen Ion; Isoeicosanoyl-CoA; Isoheneicosanoyl-CoA; Isotetradecanoyl-CoA; LPA(i-20:0/0:0); NAD; NADH; PA(i-20:0/i-21:0); Phosphate; TG(i-20:0/i-21:0/i-14:0); Water

## References
PMID 18238778, PMID 21873652, PMID 16214399, PMID 8944226, PMID 24549054, PMID 7772607, PMID 14702039, PMID 17974005

Pathway: De Novo Triacylglycerol Biosynthesis TG(i-20:0/i-21:0/i-14:0) (SMP0040641, PW041545)